Fatty acid biosynthesis in Polaromonas naphthalenivorans (strain CJ2)
Subsystem of Path2Models BMID000000141582, a genome-scale metabolic model of Polaromonas naphthalenivorans (strain CJ2). It holds 45 reactions and 24 genes.
The model assigns no subsystems; reactions are grouped by the KEGG pathway of their KEGG reaction, so a group may be only a fragment of its pathway. Arrows are two-way because the pipeline did not curate directions.

- H(+) + NADH(2-) + (2E)-Octadecenoyl-[acp] <-> Octadecanoyl-[acyl-carrier protein] + NAD(+) in the intracellular. R07765 (EC 1.3.1.93), encoded by Pnap_2018. KEGG R07765.
- Oleoyl-[acyl-carrier protein] + 2 H2O + an oxidized electron acceptor <-> Octadecanoyl-[acyl-carrier protein] + AH2 + dioxygen in the intracellular. Acyl-[acyl-carrier-protein],hydrogen-donor:oxygen oxidoreductase (EC 1.14.19.2), encoded by Pnap_3216. KEGG R03370.
- H(+) + NADH(2-) + trans-Hexadec-2-enoyl-[acp] <-> NAD(+) + palmitoyl-[acyl-carrier protein] in the intracellular. Hexadecanoyl-[acyl-carrier protein]:malonyl-CoA C-acyltransferase(decarboxylating, oxoacyl- and enoyl-reducing) (EC 1.3.1.9, 2.3.1.86), encoded by Pnap_2018. KEGG R04969.
- CO(2) + 3-Oxostearoyl-[acp] + holo-[acyl-carrier protein] <-> carboxyacetyl-[acyl-carrier protein] + palmitoyl-[acyl-carrier protein] in the intracellular. R07762 (EC 2.3.1.179, 2.3.1.199, 2.3.1.41), encoded by Pnap_2672 or Pnap_3070 or Pnap_1371. KEGG R07762.
- H(+) + trans-Hexadec-2-enoyl-[acp] + NADPH <-> NADP(+) + palmitoyl-[acyl-carrier protein] in the intracellular. Hexadecanoyl-[acyl-carrier protein:malonyl-CoA C-acyltransferase(decarboxylating, oxoacyl- and enoyl-reducing and thioester-hydrolysing) (EC 1.3.1.10, 2.3.1.85), encoded by Pnap_2018. KEGG R04970.
- H(+) + 3-Oxostearoyl-[acp] + NADPH <-> 3-Hydroxyoctadecanoyl-[acp] + NADP(+) in the intracellular. R07763 (EC 1.1.1.100), encoded by Pnap_1368 or Pnap_2307 or Pnap_3072 or Pnap_3235 or Pnap_3989. KEGG R07763.
- H2O + (2E)-Octadecenoyl-[acp] <-> 3-Hydroxyoctadecanoyl-[acp] in the intracellular. R07764 (EC 4.2.1.134), encoded by Pnap_1769. KEGG R07764.
- H(+) + 3-oxopalmitoyl-[acyl-carrier protein] + NADPH <-> (3R)-3-Hydroxypalmitoyl-[acyl-carrier protein] + NADP(+) in the intracellular. (3R)-3-Hydroxypalmitoyl-[acyl-carrier-protein]:NADP+ oxidoreductase (EC 1.1.1.100, 2.3.1.85, 2.3.1.86), encoded by Pnap_1368 or Pnap_2307 or Pnap_3072 or Pnap_3235 or Pnap_3989. KEGG R04543.
- H2O + trans-Hexadec-2-enoyl-[acp] <-> (3R)-3-Hydroxypalmitoyl-[acyl-carrier protein] in the intracellular. (3R)-3-Hydroxypalmitoyl-[acyl-carrier-protein] hydro-lyase (EC 2.3.1.85, 2.3.1.86, 4.2.1.59, 4.2.1.61), encoded by Pnap_1769. KEGG R04544.
- H(+) + 3-Oxotetradecanoyl-[acp] + NADPH <-> (3R)-3-Hydroxytetradecanoyl-[acyl-carrier protein] + NADP(+) in the intracellular. (3R)-3-Hydroxytetradecanoyl-[acyl-carrier-protein]:NADP+ oxidoreductase (EC 1.1.1.100, 2.3.1.85, 2.3.1.86), encoded by Pnap_1368 or Pnap_2307 or Pnap_3072 or Pnap_3235 or Pnap_3989. KEGG R04566.
- H2O + trans-Tetradec-2-enoyl-[acp] <-> (3R)-3-Hydroxytetradecanoyl-[acyl-carrier protein] in the intracellular. (3R)-3-Hydroxypalmitoyl-[acyl-carrier-protein] hydro-lyase (EC 2.3.1.85, 2.3.1.86, 4.2.1.59, 4.2.1.61), encoded by Pnap_1769. KEGG R04568.
- H(+) + 3-Oxododecanoyl-[acp] + NADPH <-> (R)-3-Hydroxydodecanoyl-[acp] + NADP(+) in the intracellular. (3R)-3-Hydroxydodecanoyl-[acyl-carrier-protein]:NADP+ oxidoreductase (EC 1.1.1.100, 2.3.1.85, 2.3.1.86), encoded by Pnap_1368 or Pnap_2307 or Pnap_3072 or Pnap_3235 or Pnap_3989. KEGG R04964.
- H2O + trans-Dodec-2-enoyl-[acp] <-> (R)-3-Hydroxydodecanoyl-[acp] in the intracellular. (3R)-3-Hydroxybutanoyl-[acyl-carrier-protein] hydro-lyase (EC 2.3.1.85, 2.3.1.86, 4.2.1.58, 4.2.1.59, 4.2.1.60, 4.2.1.61), encoded by Pnap_1769. KEGG R04965.
- H(+) + 3-Oxodecanoyl-[acp] + NADPH <-> (3R)-3-Hydroxydecanoyl-[acyl-carrier protein] + NADP(+) in the intracellular. (3R)-3-Hydroxydecanoyl-[acyl-carrier-protein]:NADP+ oxidoreductase (EC 1.1.1.100, 2.3.1.85, 2.3.1.86), encoded by Pnap_1368 or Pnap_2307 or Pnap_3072 or Pnap_3235 or Pnap_3989. KEGG R04534.
- H2O + trans-Dec-2-enoyl-[acp] <-> (3R)-3-Hydroxydecanoyl-[acyl-carrier protein] in the intracellular. (3R)-3-Hydroxybutanoyl-[acyl-carrier-protein] hydro-lyase (EC 2.3.1.85, 2.3.1.86, 4.2.1.58, 4.2.1.59, 4.2.1.60, 4.2.1.61), encoded by Pnap_1769. KEGG R04535.
- H(+) + 3-Oxooctanoyl-[acp] + NADPH <-> (3R)-3-Hydroxyoctanoyl-[acyl-carrier protein] + NADP(+) in the intracellular. (3R)-3-Hydroxyoctanoyl-[acyl-carrier-protein]:NADP+ oxidoreductase (EC 1.1.1.100, 2.3.1.85, 2.3.1.86), encoded by Pnap_1368 or Pnap_2307 or Pnap_3072 or Pnap_3235 or Pnap_3989. KEGG R04536.
- H2O + trans-Oct-2-enoyl-[acp] <-> (3R)-3-Hydroxyoctanoyl-[acyl-carrier protein] in the intracellular. (3R)-3-Hydroxybutanoyl-[acyl-carrier-protein] hydro-lyase (EC 2.3.1.85, 2.3.1.86, 4.2.1.58, 4.2.1.59, 4.2.1.61), encoded by Pnap_1769. KEGG R04537.
- H(+) + 3-Oxohexanoyl-[acp] + NADPH <-> (R)-3-Hydroxyhexanoyl-[acp] + NADP(+) in the intracellular. (3R)-3-Hydroxyhexanoyl-[acyl-carrier-protein]:NADP+ oxidoreductase (EC 1.1.1.100, 2.3.1.85, 2.3.1.86), encoded by Pnap_1368 or Pnap_2307 or Pnap_3072 or Pnap_3235 or Pnap_3989. KEGG R04953.
- H2O + trans-Hex-2-enoyl-[acp] <-> (R)-3-Hydroxyhexanoyl-[acp] in the intracellular. (3R)-3-Hydroxybutanoyl-[acyl-carrier-protein] hydro-lyase (EC 2.3.1.85, 2.3.1.86, 4.2.1.58, 4.2.1.59), encoded by Pnap_1769. KEGG R04954.
- H(+) + acetoacetyl-[acyl-carrier protein] + NADPH <-> NADP(+) + (3R)-3-Hydroxybutanoyl-[acyl-carrier protein] in the intracellular. (3R)-3-Hydroxybutanoyl-[acyl-carrier protein]:NADP+ oxidoreductase (EC 1.1.1.100, 2.3.1.85, 2.3.1.86), encoded by Pnap_1368 or Pnap_2307 or Pnap_3072 or Pnap_3235 or Pnap_3989. KEGG R04533.
- H2O + But-2-enoyl-[acyl-carrier protein] <-> (3R)-3-Hydroxybutanoyl-[acyl-carrier protein] in the intracellular. (3R)-3-Hydroxybutanoyl-[acyl-carrier-protein] hydro-lyase (EC 4.2.1.58, 4.2.1.59), encoded by Pnap_1769. KEGG R04428.
- H(+) + trans-Tetradec-2-enoyl-[acp] + NADPH <-> NADP(+) + myristoyl-[acyl-carrier protein] in the intracellular. Tetradecanoyl-[acyl-carrier protein]:malonyl-CoA C-acyltransferase(decarboxylating, oxoacyl- and enoyl-reducing and thioester-hydrolysing) (EC 1.3.1.10, 2.3.1.85), encoded by Pnap_2018. KEGG R04967.
- CO(2) + 3-oxopalmitoyl-[acyl-carrier protein] + holo-[acyl-carrier protein] <-> carboxyacetyl-[acyl-carrier protein] + myristoyl-[acyl-carrier protein] in the intracellular. Tetradecanoyl-[acyl-carrier protein]:malonyl-[acyl-carrier-protein] C-acyltransferase (decarboxylating) (EC 2.3.1.179, 2.3.1.180, 2.3.1.41, 2.3.1.85, 2.3.1.86), encoded by Pnap_2672 or Pnap_3070 or Pnap_1371. KEGG R04968.
- acetyl-[acyl-carrier protein] + carboxyacetyl-[acyl-carrier protein] <-> acetoacetyl-[acyl-carrier protein] + CO(2) + holo-[acyl-carrier protein] in the intracellular. Acyl-[acyl-carrier-protein]:malonyl-[acyl-carrier-protein] C-acyltransferase (decarboxylating) (EC 2.3.1.179, 2.3.1.180, 2.3.1.41, 2.3.1.85, 2.3.1.86), encoded by Pnap_3076 or Pnap_1371 or Pnap_2672 or Pnap_3070. KEGG R04355.
- CoA + acetyl-[acyl-carrier protein] <-> acetyl-CoA(4-) + holo-[acyl-carrier protein] in the intracellular. acetyl-CoA:[acyl-carrier-protein] S-acetyltransferase (EC 2.3.1.179, 2.3.1.180, 2.3.1.38, 2.3.1.41, 2.3.1.85, 2.3.1.86), encoded by Pnap_3076 or MetaCyc_GJ8X_477_MONOMER or MetaCyc_GJ8X_1865_MONOMER. KEGG R01624.
- CO(2) + 3-Oxotetradecanoyl-[acp] + holo-[acyl-carrier protein] <-> carboxyacetyl-[acyl-carrier protein] + a dodecanoyl-[acp] in the intracellular. dodecanoyl-[acyl-carrier-protein]:malonyl-[acyl-carrier-protein] C-acyltransferase (decarboxylating) (EC 2.3.1.179, 2.3.1.180, 2.3.1.41, 2.3.1.85, 2.3.1.86), encoded by Pnap_2672 or Pnap_3070 or Pnap_1371. KEGG R04726.
- H(+) + NADH(2-) + trans-Dodec-2-enoyl-[acp] <-> a dodecanoyl-[acp] + NAD(+) in the intracellular. Dodecanoyl-[acyl-carrier protein]:malonyl-CoA C-acyltransferase(decarboxylating, oxoacyl- and enoyl-reducing) (EC 1.3.1.9, 2.3.1.86), encoded by Pnap_2018. KEGG R04724.
- H(+) + trans-Dodec-2-enoyl-[acp] + NADPH <-> NADP(+) + a dodecanoyl-[acp] in the intracellular. Dodecanoyl-[acyl-carrier protein]: malonyl-CoA C-acyltransferase(decarboxylating, oxoacyl- and enoyl-reducing and thioester-hydrolysing) (EC 1.3.1.10, 2.3.1.85), encoded by Pnap_2018. KEGG R04725.
- H2O + a dodecanoyl-[acp] <-> H(+) + laurate + holo-[acyl-carrier protein] in the intracellular. Dodecanoyl-[acyl-carrier-protein] hydrolase (EC 3.1.2.14, 3.1.2.21), no gene assigned. KEGG R04014.
- CO(2) + 3-Oxododecanoyl-[acp] + holo-[acyl-carrier protein] <-> decanoyl-[acyl-carrier protein] + carboxyacetyl-[acyl-carrier protein] in the intracellular. Decanoyl-[acyl-carrier protein]:malonyl-[acyl-carrier-protein] C-acyltransferase (decarboxylating) (EC 2.3.1.179, 2.3.1.180, 2.3.1.41, 2.3.1.85, 2.3.1.86), encoded by Pnap_2672 or Pnap_3070 or Pnap_1371. KEGG R04963.
- H(+) + NADH(2-) + trans-Dec-2-enoyl-[acp] <-> decanoyl-[acyl-carrier protein] + NAD(+) in the intracellular. Decanoyl-[acyl-carrier protein]:malonyl-CoA C-acyltransferase(decarboxylating, oxoacyl- and enoyl-reducing) (EC 1.3.1.9, 2.3.1.86), encoded by Pnap_2018. KEGG R04961.
- H(+) + trans-Dec-2-enoyl-[acp] + NADPH <-> decanoyl-[acyl-carrier protein] + NADP(+) in the intracellular. Decanoyl-[acyl-carrier protein]:malonyl-CoA C-acyltransferase(decarboxylating, oxoacyl- and enoyl-reducing and thioester-hydrolysing) (EC 1.3.1.10, 2.3.1.85), encoded by Pnap_2018. KEGG R04962.
- H(+) + trans-Oct-2-enoyl-[acp] + NADPH <-> NADP(+) + octanoyl-[acyl-carrier protein] in the intracellular. Octanoyl-[acyl-carrier protein]:malonyl-CoA C-acyltransferase(decarboxylating, oxoacyl- and enoyl-reducing and thioester-hydrolysing) (EC 1.3.1.10, 2.3.1.85), encoded by Pnap_2018. KEGG R04959.
- H(+) + trans-Hex-2-enoyl-[acp] + NADPH <-> Hexanoyl-[acp] + NADP(+) in the intracellular. Hexanoyl-[acyl-carrier protein]:oxoacyl- and enoyl-reducing and thioester-hydrolysing) (EC 1.3.1.10, 2.3.1.85), encoded by Pnap_2018. KEGG R04956.
- CO(2) + 3-Oxooctanoyl-[acp] + holo-[acyl-carrier protein] <-> carboxyacetyl-[acyl-carrier protein] + Hexanoyl-[acp] in the intracellular. hexanoyl-[acyl-carrier protein]:malonyl-[acyl-carrier-protein] C-acyltransferase (decarboxylating) (EC 2.3.1.179, 2.3.1.180, 2.3.1.41, 2.3.1.85, 2.3.1.86), encoded by Pnap_2672 or Pnap_3070 or Pnap_1371. KEGG R04957.
- H(+) + NADH(2-) + trans-Hex-2-enoyl-[acp] <-> Hexanoyl-[acp] + NAD(+) in the intracellular. Hexanoyl-[acyl-carrier protein]:malonyl-CoA C-acyltransferase(decarboxylating, oxoacyl- and enoyl-reducing) (EC 1.3.1.9, 2.3.1.86), encoded by Pnap_2018. KEGG R04955.
- H(+) + NADH(2-) + trans-Tetradec-2-enoyl-[acp] <-> myristoyl-[acyl-carrier protein] + NAD(+) in the intracellular. Tetradecanoyl-[acyl-carrier protein]:malonyl-CoA C-acyltransferase(decarboxylating, oxoacyl- and enoyl-reducing) (EC 1.3.1.9, 2.3.1.86), encoded by Pnap_2018. KEGG R04966.
- H(+) + NADH(2-) + trans-Oct-2-enoyl-[acp] <-> NAD(+) + octanoyl-[acyl-carrier protein] in the intracellular. Octanoyl-[acyl-carrier protein]:malonyl-CoA C-acyltransferase(decarboxylating, oxoacyl- and enoyl-reducing) (EC 1.3.1.9, 2.3.1.86), encoded by Pnap_2018. KEGG R04958.
- H(+) + NADH(2-) + But-2-enoyl-[acyl-carrier protein] <-> Butyryl-[acp] + NAD(+) in the intracellular. Butyryl-[acyl-carrier protein]:malonyl-CoA C-acyltransferase(decarboxylating, oxoacyl- and enoyl-reducing) (EC 1.3.1.9, 2.3.1.86), encoded by Pnap_2018. KEGG R04429.
- CO(2) + 3-Oxohexanoyl-[acp] + holo-[acyl-carrier protein] <-> carboxyacetyl-[acyl-carrier protein] + Butyryl-[acp] in the intracellular. butyryl-[acyl-carrier protein]:malonyl-[acyl-carrier-protein] C-acyltransferase (decarboxylating) (EC 2.3.1.179, 2.3.1.180, 2.3.1.41, 2.3.1.85, 2.3.1.86), encoded by Pnap_2672 or Pnap_3070 or Pnap_1371. KEGG R04952.
- H(+) + But-2-enoyl-[acyl-carrier protein] + NADPH <-> Butyryl-[acp] + NADP(+) in the intracellular. Butyryl-[acyl-carrier protein]:malonyl-CoA C-acyltransferase(decarboxylating, oxoacyl- and enoyl-reducing and thioester-hydrolysing) (EC 1.3.1.10), encoded by Pnap_2018. KEGG R04430.
- CO(2) + 3-Oxodecanoyl-[acp] + holo-[acyl-carrier protein] <-> carboxyacetyl-[acyl-carrier protein] + octanoyl-[acyl-carrier protein] in the intracellular. Octanoyl-[acyl-carrier protein]:malonyl-[acyl-carrier-protein] C-acyltransferase (decarboxylating) (EC 2.3.1.179, 2.3.1.180, 2.3.1.41, 2.3.1.85, 2.3.1.86), encoded by Pnap_2672 or Pnap_3070 or Pnap_1371. KEGG R04960.
- CoA + carboxyacetyl-[acyl-carrier protein] <-> malonyl-CoA(5-) + holo-[acyl-carrier protein] in the intracellular. Malonyl-CoA:[acyl-carrier-protein] S-malonyltransferase (EC 2.3.1.0, 2.3.1.39, 2.3.1.85, 2.3.1.86), encoded by Pnap_3073 or Pnap_0952. KEGG R01626.
- H(+) + malonyl-CoA(5-) + ADP + phosphate <-> acetyl-CoA(4-) + ATP + bicarbonate in the intracellular. Acetyl-CoA:carbon-dioxide ligase (ADP-forming) (EC 6.4.1.2), encoded by Pnap_2891 or Pnap_3048 or Pnap_3391 or Pnap_3392. KEGG R00742.
- diphosphate(3-) + AMP + palmitoyl-CoA <-> palmitate + CoA + ATP in the intracellular. Palmitate:CoA ligase (AMP-forming) (EC 6.2.1.12, 6.2.1.3), encoded by Pnap_0267 or Pnap_1168 or Pnap_3607 or Pnap_3797. KEGG R01280.

Genes: Pnap_2018, Pnap_1769, Pnap_2672, Pnap_3070, Pnap_1371, Pnap_1368, Pnap_2307, Pnap_3072, Pnap_3235, Pnap_3989, Pnap_3076, MetaCyc_GJ8X_477_MONOMER, MetaCyc_GJ8X_1865_MONOMER, Pnap_3073, Pnap_0952, Pnap_0267, Pnap_1168, Pnap_3607, Pnap_3797, Pnap_2891, Pnap_3048, Pnap_3391, Pnap_3392, Pnap_3216